Cardiolipin Biosynthesis CL(11:0/12:0/i-14:0/a-15:0) (PW185061)

Organism: Homo sapiens
Category: Metabolic

Description
Cardiolipin (CL) is an important component of the inner mitochondrial membrane where it constitutes about 20% of the total lipid composition. It is essential for the optimal function of numerous enzymes that are involved in mitochondrial energy metabolism (Wikipedia). Cardiolipin biosynthesis occurs mainly in the mitochondria, but there also exists an alternative synthesis route for CDP-diacylglycerol that takes place in the endoplasmic reticulum. This second route may supplement this pathway. All membrane-localized enzymes are coloured dark green in the image. First, dihydroxyacetone phosphate (or glycerone phosphate) from glycolysis is used by the cytosolic enzyme glycerol-3-phosphate dehydrogenase [NAD(+)] to synthesize sn-glycerol 3-phosphate. Second, the mitochondrial outer membrane enzyme glycerol-3-phosphate acyltransferase esterifies an acyl-group to the sn-1 position of sn-glycerol 3-phosphate to form 1-acyl-sn-glycerol 3-phosphate (lysophosphatidic acid or LPA). Third, the enzyme 1-acyl-sn-glycerol-3-phosphate acyltransferase converts LPA into phosphatidic acid (PA or 1,2-diacyl-sn-glycerol 3-phosphate) by esterifying an acyl-group to the sn-2 position of the glycerol backbone. PA is then transferred to the inner mitochondrial membrane to continue cardiolipin synthesis. Fourth, magnesium-dependent phosphatidate cytidylyltransferase catalyzes the conversion of PA into CDP-diacylglycerol. Fifth, CDP-diacylglycerol--glycerol-3-phosphate 3-phosphatidyltransferase synthesizes phosphatidylglycerophosphate (PGP). Sixth, phosphatidylglycerophosphatase and protein-tyrosine phosphatase dephosphorylates PGP to form phosphatidylglycerol (PG). Last, cardiolipin synthase catalyzes the synthesis of cardiolipin by transferring a phosphatidyl group from a second CDP-diacylglycerol to PG. It requires a divalent metal cation cofactor.

Reactions among these elements
1. Dihydroxyacetone phosphate + NADH => Glycerol 3-phosphate + NAD; enzyme: Glycerol-3-phosphate dehydrogenase [NAD(+)], cytoplasmic (GPD1)

Proteins
Glycerol-3-phosphate dehydrogenase [NAD(+)], cytoplasmic (GPD1, P21695); 1-Acyl-sn-glycerol-3-phosphate acyltransferase epsilon (AGPAT5, Q9NUQ2); Phosphatidate cytidylyltransferase 2 (CDS2, O95674); CDP-diacylglycerol--glycerol-3-phosphate 3-phosphatidyltransferase, mitochondrial (PGS1, Q32NB8); Phosphatidylglycerophosphatase and protein-tyrosine phosphatase 1 (PTPMT1, Q8WUK0); Cardiolipin synthase (CRLS1, Q9UJA2); Glycerol-3-phosphate acyltransferase

Genes in the diagram
GPAM

Metabolites
CDP-DG(i-14:0/a-15:0); Coenzyme A; Cytidine monophosphate; Cytidine triphosphate; Dihydroxyacetone phosphate; Glycerol 3-phosphate; Hydrogen Ion; Lauroyl-CoA; NAD; NADH; PG(16:0/16:0); Phosphate; Pyrophosphate; Undecanoyl-CoA; Water

References
PMID 16678169, PMID 21173190, PMID 22409430, PMID 18238778, PMID 16460752